# De Novo Triacylglycerol Biosynthesis TG(20:2(11Z,14Z)/18:0/20:2(11Z,14Z)) (PW142721)

Organism: Mus musculus
Category: Metabolic
Propagated by homology from PW035472

## Summary
A triglyceride (TG, triacylglycerol, TAG, or triacylglyceride) is an ester derived from glycerol and three fatty acids. Triglycerides are the main constituents of body fat in humans and other animals, as well as vegetable fat. They are also present in the blood to enable the bidirectional transference of adipose fat and blood glucose from the liver, and are a major component of human skin oils. (Wikipedia) De novo biosynthesis of triglycerides is also known as the phosphatidic acid pathway, and it is mainly associated with the liver and adipose tissue. All membrane-localized enzymes are coloured dark green in the image. First, dihydroxyacetone phosphate (or glycerone phosphate) from glycolysis is used by the cytosolic enzyme glycerol-3-phosphate dehydrogenase [NAD(+)] to synthesize sn-glycerol 3-phosphate. Second, the mitochondrial outer membrane enzyme glycerol-3-phosphate acyltransferase esterifies an acyl-group to the sn-1 position of sn-glycerol 3-phosphate to form 1-acyl-sn-glycerol 3-phosphate (lysophosphatidic acid or LPA). The next three steps are localized to the endoplasmic reticulum membrane. The enzyme 1-acyl-sn-glycerol-3-phosphate acyltransferase converts LPA into phosphatidic acid (1,2-diacyl-sn-glycerol 3-phosphate) by esterifying an acyl-group to the sn-2 position of the glycerol backbone. Next, magnesium-dependent phosphatidate phosphatase catalyzes the conversion of phosphatidic acid into diacylglycerol. Last, the enzyme diacylglycerol O-acyltransferase synthesizes triacylglycerol from diacylglycerol and a fatty acyl-CoA.

## Reactions among these elements
1. Dihydroxyacetone phosphate + NADH => Glycerol 3-phosphate + NAD; catalyst: Glycerol-3-phosphate dehydrogenase [NAD(+)], cytoplasmic (Gpd1)
2. Eicosadienoyl-CoA + Glycerol 3-phosphate => Coenzyme A + LysoPA(20:2(11Z,14Z)/0:0); catalyst: Glycerol-3-phosphate acyltransferase (Gpam)
3. LysoPA(20:2(11Z,14Z)/0:0) + Stearoyl-CoA => Coenzyme A + PA(20:2(11Z,14Z)/18:0); catalyst: 1-Acyl-sn-glycerol-3-phosphate acyltransferase
4. PA(20:2(11Z,14Z)/18:0) + Water => DG(20:2(11Z,14Z)/18:0/0:0) + Phosphate; catalyst: Phosphatidate phosphatase
5. DG(20:2(11Z,14Z)/18:0/0:0) + Eicosadienoyl-CoA => TG(20:2(11Z,14Z)/18:0/20:2(11Z,14Z)) + Coenzyme A; catalyst: Diacylglycerol O-acyltransferase

## Proteins
Glycerol-3-phosphate dehydrogenase [NAD(+)], cytoplasmic (Gpd1, P13707); Glycerol-3-phosphate dehydrogenase [NAD(+)], cytoplasmic (Gpd1, Q5DTS5); Glycerol-3-phosphate acyltransferase; 1-acyl-sn-glycerol-3-phosphate acyltransferase

## Genes in the diagram
Gpam, Agpat1, Lpin1, Dgat1

## Metabolites
Coenzyme A; DG(20:2(11Z,14Z)/18:0/0:0); Dihydroxyacetone phosphate; Eicosadienoyl-CoA; Glycerol 3-phosphate; Hydrogen Ion; LysoPA(20:2(11Z,14Z)/0:0); NAD; NADH; PA(20:2(11Z,14Z)/18:0); Phosphate; Stearoyl-CoA; TG(20:2(11Z,14Z)/18:0/20:2(11Z,14Z)); Water